One subsystem of EMBL GEMs Campylobacter hyointestinalis subsp lawsonii LMG 15993, a genome-scale metabolic model of Campylobacter hyointestinalis subsp lawsonii LMG 15993: 26 reactions and 12 genes.
The model file names no subsystems; reactions are grouped by the subsystem or pathway that their identifiers have in BiGG, VMH, KEGG or MetaCyc, so a group may be only a fragment of its pathway.

1. Acetaldehyde reversible transport
   Acetaldehyde [extracellular space] <-> Acetaldehyde [cytosol]
   Genes: none (spontaneous)

2. Benzoate transport (diffusion)
   Benzoate [extracellular space] <-> Benzoate [cytosol]
   Genes: none (spontaneous)

3. CO2 transporter via diffusion
   CO2 [extracellular space] <-> CO2 [cytosol]
   Genes: none (spontaneous)

4. D lactate transport via proton symport
   H+ [extracellular space] + D-Lactate [extracellular space] <-> H+ [cytosol] + D-Lactate [cytosol]
   Genes: WP_063997445.1

5. Glycolate transport via proton symport, reversible
   Glycolate [extracellular space] + H+ [extracellular space] <-> Glycolate [cytosol] + H+ [cytosol]
   Genes: WP_063997445.1

6. Guanine reversible transport via proton symport
   Guanine [extracellular space] + H+ [extracellular space] -> Guanine [cytosol] + H+ [cytosol]
   Genes: WP_063998659.1

7. H2O transport via diffusion
   H2O [extracellular space] <-> H2O [cytosol]
   Genes: none (spontaneous)

8. H2St
   Hydrogen sulfide [extracellular space] <-> Hydrogen sulfide [cytosol]
   Genes: none (spontaneous)

9. Hypoxanthine reversible transport via proton symport
   H+ [extracellular space] + Hypoxanthine [extracellular space] -> H+ [cytosol] + Hypoxanthine [cytosol]
   Genes: WP_063998659.1

10. Potassium reversible transport  via proton symport
   H+ [extracellular space] + Potassium [extracellular space] -> H+ [cytosol] + Potassium [cytosol]
   Genes: WP_063998012.1

11. L lactate reversible transport via proton symport
   H+ [extracellular space] + L-Lactate [extracellular space] <-> H+ [cytosol] + L-Lactate [cytosol]
   Genes: WP_063997445.1

12. L lysine reversible transport via proton symport
   H+ [extracellular space] + L-Lysine [extracellular space] -> H+ [cytosol] + L-Lysine [cytosol]
   Genes: WP_063998942.1

13. Sodium proton antiporter  HNA is 11
   Sodium [cytosol] + H+ [extracellular space] -> H+ [cytosol] + Sodium [extracellular space]
   Genes: WP_063998013.1 or WP_063998643.1

14. Sodium proton antiporter (H:NA is 1.5)
   2 Sodium [cytosol] + 3 H+ [extracellular space] -> 3 H+ [cytosol] + 2 Sodium [extracellular space]
   Genes: WP_063997446.1

15. Nicotinamide acid uptake
   Nicotinamide [extracellular space] -> Nicotinamide [cytosol]

16. Ammonia reversible transport
   Ammonium [extracellular space] <-> Ammonium [cytosol]
   Genes: none (spontaneous)

17. O2 transport  diffusion
   O2 [extracellular space] <-> O2 [cytosol]
   Genes: none (spontaneous)

18. Na+/Proline-L symporter
   Sodium [extracellular space] + L-Proline [extracellular space] -> Sodium [cytosol] + L-Proline [cytosol]
   Genes: WP_063998436.1

19. L-serine via sodium symport
   Sodium [extracellular space] + L-Serine [extracellular space] -> Sodium [cytosol] + L-Serine [cytosol]
   Genes: WP_063998311.1

20. SO4t4 2
   2 Sodium [extracellular space] + Sulfate [extracellular space] -> 2 Sodium [cytosol] + Sulfate [cytosol]
   Genes: WP_063998368.1

21. Spermidine transport out via proton antiport
   Spermidine [cytosol] + H+ [extracellular space] -> H+ [cytosol] + Spermidine [extracellular space]

22. L-threonine  via sodium symport
   Sodium [extracellular space] + L-Threonine [extracellular space] -> Sodium [cytosol] + L-Threonine [cytosol]
   Genes: WP_063998311.1

23. Alpha ketoglutaratemalate transporter
   2-Oxoglutarate [cytosol] + L-Malate [extracellular space] <-> L-Malate [cytosol] + 2-Oxoglutarate [extracellular space]
   Genes: WP_063998613.1

24. 2 oxoglutarate reversible transport via symport
   2-Oxoglutarate [extracellular space] + H+ [extracellular space] <-> 2-Oxoglutarate [cytosol] + H+ [cytosol]
   Genes: WP_063998613.1

25. Citrate transport via succinate antiport
   Succinate [cytosol] + Citrate [extracellular space] -> Citrate [cytosol] + Succinate [extracellular space]
   Genes: WP_063997530.1

26. Succinate transport via proton symport
   H+ [extracellular space] + Succinate [extracellular space] <-> H+ [cytosol] + Succinate [cytosol]
   Genes: WP_063998613.1

Genes: WP_063998613.1, WP_063997530.1, WP_063997445.1, WP_063998659.1, WP_063998012.1, WP_063998942.1, WP_063998013.1, WP_063998643.1, WP_063997446.1, WP_063998436.1, WP_063998311.1, WP_063998368.1

Subsystem: Transport, extracellular